Glyoxylate and dicarboxylate metabolism - Heyndrickxia coagulans 36D1
KEGG pathway bag00630
Organism: Heyndrickxia coagulans 36D1 (Prokaryotes > Bacteria > Bacilli > Heyndrickxia)
Derived from the reference map by orthology, which does not show that the pathway is active here.
Class: Metabolism > Carbohydrate metabolism

[Glyoxylate cycle (module M00012, complete in this genome)]
1. Acetyl-CoA + Oxaloacetate <=> Citrate. Citrate + CoA <=> Acetyl-CoA + H2O + Oxaloacetate (R00351, EC 2.3.3.1, 2.3.3.5). Catalysed by citrate synthase: Bcoa_0640, Bcoa_2520.
2. Citrate <=> cis-Aconitate. Citrate <=> cis-Aconitate + H2O (R01325, EC 4.2.1.3). Catalysed by aconitate hydratase: Bcoa_3175.
3. cis-Aconitate <=> Isocitrate. Isocitrate <=> cis-Aconitate + H2O (R01900, EC 4.2.1.3). Catalysed by aconitate hydratase: Bcoa_3175.
4. Isocitrate => Glyoxylate. Isocitrate <=> Succinate + Glyoxylate (R00479, EC 4.1.3.1). Catalysed by isocitrate/methylisocitrate lyase: Bcoa_1629.
5. Acetyl-CoA + Glyoxylate <=> (S)-Malate. (S)-Malate + CoA <=> Acetyl-CoA + H2O + Glyoxylate (R00472, EC 2.3.3.9). Catalysed by malate synthase: Bcoa_1628.
6. (S)-Malate <=> Oxaloacetate. (S)-Malate + NAD+ <=> Oxaloacetate + NADH + H+ (R00342, EC 1.1.1.37). Catalysed by malate dehydrogenase: Bcoa_2522.

[Further reactions]
- Acetyl-CoA => Acetoacetyl-CoA. 2 Acetyl-CoA <=> CoA + Acetoacetyl-CoA (R00238, EC 2.3.1.9). Catalysed by acetyl-CoA C-acetyltransferase: Bcoa_1059, Bcoa_1420.
- Glycolate + Oxygen <=> Glyoxylate + Hydrogen peroxide (R00475, EC 1.1.3.15). Catalysed by glycolate dehydrogenase FAD-linked subunit: Bcoa_2739; glycolate dehydrogenase iron-sulfur subunit: Bcoa_2740.
- Hydrogen peroxide => Oxygen. 2 Hydrogen peroxide <=> Oxygen + 2 H2O (R00009, EC 1.11.1.6). Catalysed by catalase: Bcoa_1130, Bcoa_1834, Bcoa_2256.
- Glycine => L-Serine. 5,10-Methylenetetrahydrofolate + Glycine + H2O <=> Tetrahydrofolate + L-Serine (R00945, EC 2.1.2.1). Catalysed by glycine hydroxymethyltransferase: Bcoa_1451.
- Hydroxypyruvate => D-Glycerate. D-Glycerate + NAD+ <=> Hydroxypyruvate + NADH + H+ (R01388, EC 1.1.1.81). Catalysed by glyoxylate/hydroxypyruvate/2-ketogluconate reductase: Bcoa_1056.
- Hydroxypyruvate => D-Glycerate. D-Glycerate + NADP+ <=> Hydroxypyruvate + NADPH + H+ (R01392, EC 1.1.1.79, 1.1.1.81). Catalysed by glyoxylate/hydroxypyruvate/2-ketogluconate reductase: Bcoa_1056.
- Glycine => Ammonia. Glycine + Tetrahydrofolate + NAD+ <=> 5,10-Methylenetetrahydrofolate + Ammonia + CO2 + NADH + H+ (R01221, EC 1.4.1.27). Catalysed by glycine cleavage system P protein (glycine dehydrogenase) subunit 1: Bcoa_2826; glycine cleavage system P protein (glycine dehydrogenase) subunit 2: Bcoa_2827; dihydrolipoyl dehydrogenase: Bcoa_0220, Bcoa_2874, Bcoa_3110; glycine cleavage system T protein (aminomethyltransferase): Bcoa_2825; glycine cleavage system H protein: Bcoa_2272.
- Formate <=> CO2. Formate + NAD+ <=> H+ + CO2 + NADH (R00519, EC 1.17.1.9). Catalysed by formate dehydrogenase major subunit: Bcoa_2209, Bcoa_2478.
- Glycolaldehyde <=> Glycolate. Glycolaldehyde + NAD+ + H2O <=> Glycolate + NADH + H+ (R01333, EC 1.2.1.21). Catalysed by lactaldehyde dehydrogenase / glycolaldehyde dehydrogenase: Bcoa_0394.
- Glycolate <=> Glyoxylate. Glycolate + NADP+ <=> Glyoxylate + NADPH + H+ (R00465, EC 1.1.1.79). Catalysed by glyoxylate/hydroxypyruvate/2-ketogluconate reductase: Bcoa_1056.
- Glycolate => Glyoxylate. Glycolate + Acceptor <=> Glyoxylate + Reduced acceptor (R00476, EC 1.1.99.14). Catalysed by glycolate dehydrogenase FAD-linked subunit: Bcoa_2739; glycolate dehydrogenase iron-sulfur subunit: Bcoa_2740.
- L-Glutamate => L-Glutamine. ATP + L-Glutamate + Ammonia <=> ADP + Orthophosphate + L-Glutamine (R00253, EC 6.3.1.2). Catalysed by glutamine synthetase: Bcoa_3015.
- D-Glycerate => 2-Phospho-D-glycerate. D-Glycerate + ATP <=> 2-Phospho-D-glycerate + ADP (R08572, EC 2.7.1.165). Catalysed by glycerate 2-kinase: Bcoa_1774.
- Acetate => Acetyl-CoA. ATP + Acetate + CoA <=> AMP + Diphosphate + Acetyl-CoA (R00235, EC 6.2.1.1). Catalysed by acetyl-CoA synthetase: Bcoa_1869, Bcoa_2464, Bcoa_2494.
- 4-Hydroxy-2-oxoglutarate <=> Pyruvate + Glyoxylate (R00470, EC 4.1.3.42). Catalysed by 2-dehydro-3-deoxyphosphogluconate aldolase / (4S)-4-hydroxy-2-oxoglutarate aldolase: Bcoa_1671, Bcoa_2237.
- N-Formylderivatives => Formate. Formamide + H2O <=> Formate + Ammonia (R00524, EC 3.5.1.49). Catalysed by formamidase: Bcoa_1891.
- meso-Tartaric acid <=> 2-Hydroxy-3-oxosuccinate. meso-Tartaric acid + NAD+ <=> 2-Hydroxy-3-oxosuccinate + NADH + H+ (R02545, EC 1.1.1.93). Catalysed by tartrate dehydrogenase/decarboxylase / D-malate dehydrogenase: Bcoa_0700.
- (R,R)-Tartaric acid <=> 2-Hydroxy-3-oxosuccinate. (R,R)-Tartaric acid + NAD+ <=> 2-Hydroxy-3-oxosuccinate + NADH + H+ (R06180, EC 1.1.1.93). Catalysed by tartrate dehydrogenase/decarboxylase / D-malate dehydrogenase: Bcoa_0700.

[Modules complete in this genome]
- Glyoxylate cycle (M00012)
- Glycine cleavage system (M00621)
